Glycine, serine and threonine metabolism in Pseudodesulfovibrio aespoeensis Aspo-2
Subsystem of KBase model GCF_000176915.2, a genome-scale metabolic model of Pseudodesulfovibrio aespoeensis Aspo-2. It holds 19 reactions and 20 genes.
The model file names no subsystems; reactions are grouped by the subsystem or pathway that their identifiers have in BiGG, VMH, KEGG or MetaCyc, so a group may be only a fragment of its pathway.

1. ATP:L-aspartate 4-phosphotransferase, EC 2.7.2.4
   ATP + L-Aspartate <-> ADP + 4-Phospho-L-aspartate  (cytosol)
   Genes: DAES_RS08750

2. L-Aspartate-4-semialdehyde:NADP+ oxidoreductase (phosphorylating), EC 1.2.1.11
   NADPH + H+ + 4-Phospho-L-aspartate -> NADP + Phosphate + L-Aspartate4-semialdehyde  (cytosol)
   Genes: DAES_RS06605

3. L-Homoserine:NAD+ oxidoreductase, EC 1.1.1.3
   NAD + L-Homoserine <-> NADH + H+ + L-Aspartate4-semialdehyde  (cytosol)
   Genes: DAES_RS07245

4. L-Homoserine:NADP+ oxidoreductase, EC 1.1.1.3
   NADP + L-Homoserine <-> NADPH + H+ + L-Aspartate4-semialdehyde  (cytosol)
   Genes: DAES_RS07245

5. ATP:(R)-glycerate 3-phosphotransferase, EC 2.7.1.31
   ATP + Glycerate <-> ADP + H+ + 3-Phosphoglycerate  (cytosol)
   Genes: DAES_RS13500

6. 3-Phospho-D-glycerate:NAD+ 2-oxidoreductase, EC 1.1.1.95
   NAD + 3-Phosphoglycerate <-> NADH + H+ + 3-Phosphonooxypyruvate  (cytosol)
   Genes: DAES_RS00505 and DAES_RS11935

7. D-Glycerate:NADP+ 2-oxidoreductase, EC 1.1.1.79, 1.1.1.81
   NADP + Glycerate <-> NADPH + H+ + Hydroxypyruvate  (cytosol)
   Genes: DAES_RS13495

8. D-Glycerate:NAD+ 2-oxidoreductase, EC 1.1.1.26, 1.1.1.29, 1.1.1.81
   NAD + Glycerate <-> NADH + H+ + Hydroxypyruvate  (cytosol)
   Genes: DAES_RS13495

9. L-Serine:glyoxylate aminotransferase, EC 2.6.1.45
   Glycine + Hydroxypyruvate -> Glyoxalate + L-Serine  (cytosol)

10. L-serine ammonia-lyase, EC 4.2.1.13, 4.3.1.17, 4.3.1.19
   L-Serine <-> NH3 + Pyruvate  (cytosol)
   Genes: DAES_RS09575 and DAES_RS03165

11. 5,10-Methylenetetrahydrofolate:glycine hydroxymethyltransferase, EC 2.1.2.1
   H2O + Glycine + 5-10-Methylenetetrahydrofolate <-> L-Serine + Tetrahydrofolate  (cytosol)
   Genes: DAES_RS14005

12. L-serine hydro-lyase [adding 1-C-(indol-3-yl)glycerol 3-phosphate; L-tryptophan and glyceraldehyde-3-phosphate-forming], EC 4.2.1.20
   L-Serine + Indoleglycerol phosphate -> H2O + L-Tryptophan + Glyceraldehyde3-phosphate  (cytosol)
   Genes: DAES_RS04725 and DAES_RS04730

13. S-aminomethyldihydrolipoylprotein:(6S)-tetrahydrofolate aminomethyltransferase (ammonia-forming), EC 2.1.2.10
   Tetrahydrofolate + S-Aminomethyldihydrolipoylprotein -> NH3 + 5-10-Methylenetetrahydrofolate + Dihydrolipolprotein  (cytosol)
   Genes: DAES_RS10905 and DAES_RS07860

14. dihydrolipoylprotein:NAD+ oxidoreductase, EC 1.8.1.4
   NAD + Dihydrolipolprotein <-> NADH + H+ + Lipoylprotein  (cytosol)
   Genes: DAES_RS10920 or DAES_RS10905 or (DAES_RS10905 and DAES_RS10915 and DAES_RS10910)

15. glycine:lipoylprotein oxidoreductase (decarboxylating and acceptor-aminomethylating), EC 1.4.4.2
   Glycine + H+ + Lipoylprotein -> CO2 + S-Aminomethyldihydrolipoylprotein  (cytosol)
   Genes: DAES_RS10915 or DAES_RS10910

16. O-phospho-L-serine phosphohydrolase, EC 3.1.3.3
   H2O + phosphoserine -> Phosphate + L-Serine  (cytosol)
   Genes: DAES_RS03270

17. O-phospho-L-homoserine phosphate-lyase (adding water;L-threonine-forming), EC 4.2.3.1, 4.2.99.2
   H2O + O-Phospho-L-homoserine -> Phosphate + L-Threonine  (cytosol)
   Genes: DAES_RS06140

18. L-threonine acetaldehyde-lyase (glycine-forming), EC 4.1.2.5
   L-Threonine <-> Glycine + Acetaldehyde  (cytosol)
   Genes: DAES_RS13025

19. L-threonine ammonia-lyase (2-oxobutanoate-forming), EC 4.3.1.19
   L-Threonine -> NH3 + 2-Oxobutyrate  (cytosol)